Porphyrin metabolism - Pectobacterium carotovorum subsp. carotovorum PC1
KEGG pathway pct00860
Organism: Pectobacterium carotovorum subsp. carotovorum PC1 (Prokaryotes > Bacteria > Enterobacteria > Pectobacterium)
The steps and any description are KEGG's general ones. This genome's genes are matched to them by orthology.
Class: Metabolism > Metabolism of cofactors and vitamins

[Heme biosynthesis, plants and bacteria, glutamate => heme (module M00121, complete in this genome)]
(1) L-Glutamate => L-Glutamyl-tRNA(Glu). tRNA(Glu) + L-Glutamate + ATP <=> L-Glutamyl-tRNA(Glu) + Diphosphate + AMP (R05578, EC 6.1.1.17). Catalysed by glutamyl-tRNA synthetase: PC1_3084.
(2) L-Glutamyl-tRNA(Glu) => (S)-4-Amino-5-oxopentanoate. L-Glutamyl-tRNA(Glu) + NADPH + H+ <=> (S)-4-Amino-5-oxopentanoate + tRNA(Glu) + NADP+ (R04109, EC 1.2.1.70). Catalysed by glutamyl-tRNA reductase: PC1_2115.
(3) (S)-4-Amino-5-oxopentanoate => 5-Aminolevulinate. 5-Aminolevulinate <=> (S)-4-Amino-5-oxopentanoate (R02272, EC 5.4.3.8). Catalysed by glutamate-1-semialdehyde 2,1-aminomutase: PC1_3103.
(4) 5-Aminolevulinate => Porphobilinogen. 2 5-Aminolevulinate <=> Porphobilinogen + 2 H2O (R00036, EC 4.2.1.24). Catalysed by porphobilinogen synthase: PC1_4049.
(5) Porphobilinogen => Hydroxymethylbilane. 4 Porphobilinogen + H2O <=> Hydroxymethylbilane + 4 Ammonia (R00084, EC 2.5.1.61). Catalysed by hydroxymethylbilane synthase: PC1_3980.
(6) Hydroxymethylbilane => Uroporphyrinogen III. Hydroxymethylbilane <=> Uroporphyrinogen III + H2O (R03165, EC 4.2.1.75). Catalysed by uroporphyrinogen-III synthase: PC1_3981.
(7) Uroporphyrinogen III => Coproporphyrinogen III. Uroporphyrinogen III <=> Coproporphyrinogen III + 4 CO2 (R03197, EC 4.1.1.37). Catalysed by uroporphyrinogen decarboxylase: PC1_0219.
(8) Coproporphyrinogen III => Protoporphyrinogen IX. Coproporphyrinogen III + Oxygen <=> Protoporphyrinogen IX + 2 CO2 + 2 H2O (R03220, EC 1.3.3.3). Catalysed by coproporphyrinogen III oxidase: PC1_0757. Alternatively: Coproporphyrinogen III + 2 S-Adenosyl-L-methionine <=> Protoporphyrinogen IX + 2 CO2 + 2 L-Methionine + 2 5'-Deoxyadenosine (R06895, EC 1.3.98.3). Catalysed by oxygen-independent coproporphyrinogen III oxidase: PC1_4224.
(9) Protoporphyrinogen IX => Protoporphyrin. Protoporphyrinogen IX + 3 Quinone <=> Protoporphyrin + 3 Hydroquinone (R09489, EC 1.3.5.3). Catalysed by menaquinone-dependent protoporphyrinogen oxidase: PC1_4040.
(10) Protoporphyrin => Heme. Protoporphyrin + Fe2+ <=> Heme + 2 H+ (R00310, EC 4.98.1.1). Catalysed by protoporphyrin/coproporphyrin ferrochelatase: PC1_1081.

[Siroheme biosynthesis, glutamyl-tRNA => siroheme (module M00846, complete in this genome)]
(1) L-Glutamyl-tRNA(Glu) => (S)-4-Amino-5-oxopentanoate. Reaction R04109 (PC1_2115), as in step 2 of module M00121.
(2) (S)-4-Amino-5-oxopentanoate => 5-Aminolevulinate. Reaction R02272 (PC1_3103), as in step 3 of module M00121.
(3) 5-Aminolevulinate => Porphobilinogen. Reaction R00036 (PC1_4049), as in step 4 of module M00121.
(4) Porphobilinogen => Hydroxymethylbilane. Reaction R00084 (PC1_3980), as in step 5 of module M00121.
(5) Hydroxymethylbilane => Uroporphyrinogen III. Reaction R03165 (PC1_3981), as in step 6 of module M00121.
(6) Uroporphyrinogen III => Precorrin 2. 2 S-Adenosyl-L-methionine + Uroporphyrinogen III <=> 2 S-Adenosyl-L-homocysteine + Precorrin 2 (R03194, EC 2.1.1.107). Catalysed by uroporphyrin-III C-methyltransferase / precorrin-2 dehydrogenase / sirohydrochlorin ferrochelatase: PC1_3362, PC1_3871; uroporphyrin-III C-methyltransferase: PC1_2728; uroporphyrin-III C-methyltransferase: PC1_3982.
(7) Precorrin 2 => Sirohydrochlorin. Precorrin 2 + NAD+ <=> Sirohydrochlorin + NADH + H+ (R03947, EC 1.3.1.76). Catalysed by uroporphyrin-III C-methyltransferase / precorrin-2 dehydrogenase / sirohydrochlorin ferrochelatase: PC1_3362, PC1_3871.
(8) Sirohydrochlorin => Siroheme. Siroheme + 2 H+ <=> Fe2+ + Sirohydrochlorin (R02864, EC 4.99.1.4). Catalysed by uroporphyrin-III C-methyltransferase / precorrin-2 dehydrogenase / sirohydrochlorin ferrochelatase: PC1_3362, PC1_3871.

[Further reactions]
  Cob(II)yrinate a,c diamide => Adenosyl cobyrinate a,c diamide. 2 ATP + 2 Cob(II)yrinate a,c diamide + [Reduced NADPH---hemoprotein reductase] <=> 2 Triphosphate + 2 Adenosyl cobyrinate a,c diamide + [Oxidized NADPH---hemoprotein reductase] (R12184, EC 2.5.1.17). Catalysed by cob(I)alamin adenosyltransferase: PC1_2011.
  Coproporphyrin III => Fe-coproporphyrin III. Fe-coproporphyrin III + 2 H+ <=> Coproporphyrin III + Fe2+ (R11329, EC 4.99.1.9). Catalysed by protoporphyrin/coproporphyrin ferrochelatase: PC1_1081.
  Cob(I)yrinate a,c diamide => Adenosyl cobyrinate a,c diamide. Cob(I)yrinate a,c diamide + ATP <=> Adenosyl cobyrinate a,c diamide + Triphosphate (R05220, EC 2.5.1.17). Catalysed by cob(I)alamin adenosyltransferase: PC1_2011.
  Uroporphyrinogen I => Coproporphyrinogen I. Uroporphyrinogen I <=> Coproporphyrinogen I + 4 CO2 (R04972, EC 4.1.1.37). Catalysed by uroporphyrinogen decarboxylase: PC1_0219.
  Fe2+ => Fe3+. Oxygen + 4 Fe2+ + 4 H+ <=> 4 Fe3+ + 2 H2O (R00078, EC 1.16.3.1). Catalysed by bacterioferritin: PC1_3825.
  Heme => Heme O. Heme + H2O + trans,trans-Farnesyl diphosphate <=> Heme O + Diphosphate (R07411, EC 2.5.1.141). Catalysed by heme o synthase: PC1_1039.
  Cob(I)alamin => Cobamide coenzyme. ATP + Cob(I)alamin <=> Triphosphate + Cobamide coenzyme (R01492, EC 2.5.1.17). Catalysed by cob(I)alamin adenosyltransferase: PC1_2011.
  Cobinamide => Adenosyl cobinamide. ATP + Cobinamide <=> Triphosphate + Adenosyl cobinamide (R07268, EC 2.5.1.17). Catalysed by cob(I)alamin adenosyltransferase: PC1_2011.

[Modules complete in this genome]
  Heme biosynthesis, plants and bacteria, glutamate => heme (M00121)
  Siroheme biosynthesis, glutamyl-tRNA => siroheme (M00846)
